Cardiolipin Biosynthesis CL(i-13:0/14:0/14:0/a-15:0) (SMP0231278)

Organism: Homo sapiens
Category: Metabolite Pathway / Metabolic

Reactions among these elements
1. Dihydroxyacetone phosphate + NADH => Glycerol 3-phosphate + NAD; catalysed by Glycerol-3-phosphate dehydrogenase [NAD(+)], cytoplasmic (GPD1)
2. Isotridecanoyl-CoA + Glycerol 3-phosphate => Coenzyme A + LysoPA(i-13:0/0:0); catalysed by Glycerol-3-phosphate acyltransferase (GPAM)

Proteins
Glycerol-3-phosphate dehydrogenase [NAD(+)], cytoplasmic (GPD1, P21695); 1-Acyl-sn-glycerol-3-phosphate acyltransferase epsilon (AGPAT5, Q9NUQ2); Phosphatidate cytidylyltransferase 2 (CDS2, O95674); CDP-diacylglycerol--glycerol-3-phosphate 3-phosphatidyltransferase, mitochondrial (PGS1, Q32NB8); Phosphatidylglycerophosphatase and protein-tyrosine phosphatase 1 (PTPMT1, Q8WUK0); Cardiolipin synthase (CRLS1, Q9UJA2); Glycerol-3-phosphate acyltransferase

Genes in the diagram
GPAM

Metabolites
Coenzyme A; Cytidine monophosphate; Cytidine triphosphate; Dihydroxyacetone phosphate; Glycerol 3-phosphate; Hydrogen Ion; Isotridecanoyl-CoA; LysoPA(i-13:0/0:0); NAD; NADH; PG(16:0/16:0); Phosphate; Pyrophosphate; Tetradecanoyl-CoA ; Water

Summary
Cardiolipin (CL) is an important component of the inner mitochondrial membrane where it constitutes about 20% of the total lipid composition. It is essential for the optimal function of numerous enzymes that are involved in mitochondrial energy metabolism (Wikipedia). Cardiolipin biosynthesis occurs mainly in the mitochondria, but there also exists an alternative synthesis route for CDP-diacylglycerol that takes place in the endoplasmic reticulum. This second route may supplement this pathway. All membrane-localized enzymes are coloured dark green in the image. First, dihydroxyacetone phosphate (or glycerone phosphate) from glycolysis is used by the cytosolic enzyme glycerol-3-phosphate dehydrogenase [NAD(+)] to synthesize sn-glycerol 3-phosphate. Second, the mitochondrial outer membrane enzyme glycerol-3-phosphate acyltransferase esterifies an acyl-group to the sn-1 position of sn-glycerol 3-phosphate to form 1-acyl-sn-glycerol 3-phosphate (lysophosphatidic acid or LPA). Third, the enzyme 1-acyl-sn-glycerol-3-phosphate acyltransferase converts LPA into phosphatidic acid (PA or 1,2-diacyl-sn-glycerol 3-phosphate) by esterifying an acyl-group to the sn-2 position of the glycerol backbone. PA is then transferred to the inner mitochondrial membrane to continue cardiolipin synthesis. Fourth, magnesium-dependent phosphatidate cytidylyltransferase catalyzes the conversion of PA into CDP-diacylglycerol. Fifth, CDP-diacylglycerol--glycerol-3-phosphate 3-phosphatidyltransferase synthesizes phosphatidylglycerophosphate (PGP). Sixth, phosphatidylglycerophosphatase and protein-tyrosine phosphatase dephosphorylates PGP to form phosphatidylglycerol (PG). Last, cardiolipin synthase catalyzes the synthesis of cardiolipin by transferring a phosphatidyl group from a second CDP-diacylglycerol to PG. It requires a divalent metal cation cofactor.

References
PMID 16678169, PMID 21173190, PMID 22409430, PMID 18238778, PMID 24549054, PMID 7772607, PMID 14702039, PMID 17974005